One subsystem of EMBL GEMs Micrococcus luteus NCTC 2665, a genome-scale metabolic model of Micrococcus luteus NCTC 2665: 3 reactions and 3 genes.
The model file names no subsystems; reactions are grouped by the subsystem or pathway that their identifiers have in BiGG, VMH, KEGG or MetaCyc, so a group may be only a fragment of its pathway.

1. Fatty acid  CoA ligase  hexadecanoate, EC 6.2.1.3
   ATP + Coenzyme A + Hexadecanoate (n-C16:0) => AMP + Palmitoyl-CoA (n-C16:0CoA) + Diphosphate  (cytosol)
   Genes: WP_010078480.1 or WP_010079837.1 or WP_010080345.1

2. Fatty acid  CoA ligase  hexadecenoate
   ATP + Coenzyme A + Hexadecenoate (n-C16:1) => AMP + Hexadecenoyl-CoA (n-C16:1CoA) + Diphosphate  (cytosol)
   Genes: WP_010079837.1 or WP_010080345.1

3. Fatty acid  CoA ligase  octadecenoate
   ATP + Coenzyme A + Octadecenoate (n-C18:1) => AMP + Octadecenoyl-CoA (n-C18:1CoA) + Diphosphate  (cytosol)
   Genes: WP_010079837.1 or WP_010080345.1

Genes: WP_010078480.1, WP_010079837.1, WP_010080345.1

Subsystem: Fatty acid activation